Cholesterol metabolism in Escherichia coli EC4448
Subsystem of AGORA2 Escherichia coli EC4448, a genome-scale metabolic model of Escherichia coli EC4448, version 2.01. It holds 5 reactions and 6 genes.

1. Dimethylallyltranstransferase, EC 2.5.1.1
   Dimethylallyl diphosphate + Isopentenyl diphosphate => Geranyl diphosphate + Diphosphate  (cytosol)
   Genes: unknown gene and (WP_001047341.1 or ECEC4448_RS22020) and unknown gene and (WP_000347215.1 or ECEC4448_RS03260)
   Rhea 22411; KEGG R01658; MetaNetX MNXR97512

2. Geranyltranstransferase, EC 2.5.1.10
   Geranyl diphosphate + Isopentenyl diphosphate => Farnesyl diphosphate + Diphosphate  (cytosol)
   Genes: ((WP_001047341.1 or ECEC4448_RS22020) and unknown genes and (ECEC4448_RS03260 or WP_000347215.1)) or (ECEC4448_RS03260 or WP_000347215.1)
   Rhea 19364; KEGG R02003; MetaNetX MNXR99634

3. Farnesyltranstransferase, EC 2.5.1.29
   Farnesyl diphosphate + Isopentenyl diphosphate => 2-trans,6-trans,10-trans-geranylgeranyl diphosphate(3-) + Diphosphate  (cytosol)
   Genes: WP_001047341.1 or ECEC4448_RS22020
   MetaNetX MNXR55435

4. Farnesyltranstransferase (Trans, Trans, Cis-Geranylgeranyl Diphosphate-Generating), EC 2.5.1.-
   Farnesyl diphosphate + Isopentenyl diphosphate => Diphosphate + trans,trans,cis-Geranylgeranyl diphosphate  (cytosol)
   Genes: ECEC4448_RS01620
   MetaNetX MNXR99666

5. Squalene epoxidase (nad[c])
   H+ + NADH + O2 + squalene => (S)-2,3-epoxysqualene + H2O + NAD+  (cytosol)
   Genes: WP_000649829.1
   MetaNetX MNXR4898

Genes: WP_001047341.1, ECEC4448_RS22020, WP_000347215.1, ECEC4448_RS03260, ECEC4448_RS01620, WP_000649829.1